One subsystem of Path2Models BMID000000141302, a genome-scale metabolic model of Corynebacterium variabile (strain DSM 44702 / JCM 12073 / NCIMB 30131): 31 reactions and 64 genes.
The model assigns no subsystems; reactions are grouped by the KEGG pathway of their KEGG reaction, so a group may be only a fragment of its pathway. Arrows are two-way because the pipeline did not curate directions.

reaction | equation | compartment | EC | gene rule | PMID
5-phosphoribosylamine:diphosphate phospho-alpha-D-ribosyltransferase (glutamate-amidating) | H2O + L-glutamine zwitterion + 5-phosphoribosyl diphosphate <=> diphosphate(3-) + 5-phosphonato-D-ribosylaminium(1-) + L-glutamate | intracellular | 2.4.2.14 | CVAR_2341 or MetaCyc_GHOU_2413_MONOMER | -
hydrogen-carbonate:L-glutamine amido-ligase (ADP-forming, carbamate-phosphorylating) | H2O + 2 ATP + L-glutamine zwitterion + bicarbonate <=> 2 H(+) + carbamoyl phosphate(2-) + 2 ADP + L-glutamate + phosphate | intracellular | 6.3.5.5 | CVAR_1506 or CVAR_1507 or MetaCyc_GHOU_1563_MONOMER or MetaCyc_GHOU_1564_MONOMER | -
carbamoyl-phosphate:L-aspartate carbamoyltransferase | H(+) + N-carbamoyl-L-aspartate(2-) + phosphate <=> carbamoyl phosphate(2-) + L-aspartate(1-) | intracellular | 2.1.3.2 | CVAR_1509 or MetaCyc_GHOU_1566_MONOMER | -
IMP:L-aspartate ligase (GDP-forming) | H(+) + IMP(2-) + L-aspartate(1-) + GTP <=> 2 H(+) + GDP(2-) + N(6)-(1,2-dicarboxylatoethyl)-AMP(4-) + phosphate | intracellular | 6.3.4.4 | CVAR_0408 or MetaCyc_GHOU_422_MONOMER | -
N6-(1,2-dicarboxyethyl)AMP AMP-lyase (fumarate-forming) | AMP + fumarate(2-) <=> N(6)-(1,2-dicarboxylatoethyl)-AMP(4-) | intracellular | 4.3.2.2 | CVAR_0549 or MetaCyc_GHOU_567_MONOMER | -
L-aspartate:L-glutamine amido-ligase (AMP-forming) | H2O + ATP + L-glutamine zwitterion + L-aspartate(1-) <=> H(+) + diphosphate(3-) + AMP + L-asparagine zwitterion + L-glutamate | intracellular | 6.3.5.4 | CVAR_1128 or CVAR_1493 or CVAR_2899 or CVAR_2900 or MetaCyc_GHOU_1181_MONOMER | -
L-aspartate:ammonia ligase (AMP-forming) | H(+) + diphosphate(3-) + AMP + L-asparagine zwitterion <=> NH4(+) + ATP + L-aspartate(1-) | intracellular | 6.3.1.1, 6.3.5.4 | CVAR_1128 or MetaCyc_GHOU_1181_MONOMER | -
L-Citrulline:L-aspartate ligase (AMP-forming) | H(+) + diphosphate(3-) + AMP + (N(omega)-L-arginino)succinate(1-) <=> L-citrulline zwitterion + ATP + L-aspartate(1-) | intracellular | 6.3.4.5 | CVAR_1255 or MetaCyc_GHOU_1309_MONOMER | -
L-Aspartate ammonia-lyase | NH4(+) + fumarate(2-) <=> L-aspartate(1-) | intracellular | 3.5.1.38, 4.3.1.1 | CVAR_1434 or MetaCyc_GHOU_1489_MONOMER | -
L-Asparagine amidohydrolase | NH4(+) + L-aspartate(1-) <=> L-asparagine zwitterion + H2O | intracellular | 3.5.1.1, 3.5.1.38, 3.5.5.4 | CVAR_1128 | -
L-alanine:oxaloacetate aminotransferase | pyruvate + L-aspartate(1-) <=> L-alanine zwitterion + oxaloacetate | intracellular | 2.6.1.12 | CVAR_0328 | -
L-Alanine:2-oxoglutarate aminotransferase | pyruvate + L-glutamate <=> 2-oxoglutarate + L-alanine zwitterion | intracellular | 2.6.1.2 | CVAR_0328 | -
L-Glutamate:NADP+ oxidoreductase (transaminating) | H(+) + 2-oxoglutarate + L-glutamine zwitterion + NADPH <=> NADP(+) + 2 L-glutamate | intracellular | 1.4.1.13 | CVAR_1493 or CVAR_2899 or CVAR_2900 or CVAR_1718 or CVAR_1128 | -
L-glutamate:NAD+ oxidoreductase (transaminating) | H(+) + NADH(2-) + 2-oxoglutarate + L-glutamine zwitterion <=> NAD(+) + 2 L-glutamate | intracellular | 1.4.1.14 | CVAR_1493 or CVAR_2899 or CVAR_2900 or CVAR_1718 or CVAR_1128 or MetaCyc_GHOU_1550_MONOMER or MetaCyc_GHOU_2985_MONOMER or MetaCyc_GHOU_2986_MONOMER | -
L-Glutamate:NADP+ oxidoreductase (deaminating) | H2O + NADP(+) + L-glutamate <=> H(+) + NH4(+) + 2-oxoglutarate + NADPH | intracellular | 1.4.1.13, 1.4.1.2, 1.4.1.3, 1.4.1.4 | CVAR_1718 or CVAR_1493 or CVAR_2899 or CVAR_2900 or MetaCyc_GHOU_1783_MONOMER | -
L-glutamate:NAD+ oxidoreductase (deaminating) | H2O + NAD(+) + L-glutamate <=> H(+) + NADH(2-) + NH4(+) + 2-oxoglutarate | intracellular | 1.4.1.2, 1.4.1.3, 1.4.1.4 | CVAR_1718 or CVAR_1493 or CVAR_2899 or CVAR_2900 | -
L-Aspartate:2-oxoglutarate aminotransferase | oxaloacetate + L-glutamate <=> 2-oxoglutarate + L-aspartate(1-) | intracellular | 2.6.1.1 | CVAR_0328 or MetaCyc_GHOU_342_MONOMER or MetaCyc_GHOU_1384_MONOMER or MetaCyc_GHOU_1942_MONOMER or MetaCyc_GHOU_2603_MONOMER | -
4-aminobutanoate:2-oxoglutarate aminotransferase | 4-oxobutanoate + L-glutamate <=> 4-aminobutanoate + 2-oxoglutarate | intracellular | 2.6.1.19 | MetaCyc_GHOU_993_MONOMER or MetaCyc_GHOU_3041_MONOMER | -
L-glutamate 1-carboxy-lyase (4-aminobutanoate-forming) | H(+) + L-glutamate <=> CO(2) + 4-aminobutanoate | intracellular | 4.1.1.15, 4.1.1.19 | CVAR_2979 or MetaCyc_GHOU_3067_MONOMER | -
aspartate racemase | D-aspartate(1-) <=> L-aspartate(1-) | intracellular | 5.1.1.13 | MetaCyc_GHOU_2704_MONOMER | -
Succinate-semialdehyde:NAD+ oxidoreductase | 2 H(+) + NADH(2-) + succinate(2-) <=> 4-oxobutanoate + H2O + NAD(+) | intracellular | 1.2.1.16, 1.2.1.24 | CVAR_0908 or CVAR_0952 or CVAR_0958 or CVAR_0989 or CVAR_1945 or CVAR_2682 or CVAR_2958 | -
(S)-1-pyrroline-5-carboxylate:NAD+ oxidoreductase | 2 H2O + (S)-1-pyrroline-5-carboxylate + NAD(+) <=> H(+) + NADH(2-) + L-glutamate | intracellular | 1.5.1.-, 1.5.1.12 | CVAR_0183 or MetaCyc_GHOU_193_MONOMER | -
L-Glutamate:ammonia ligase (ADP-forming) | H(+) + L-glutamine zwitterion + ADP + phosphate <=> NH4(+) + ATP + L-glutamate | intracellular | 6.3.1.2 | CVAR_1097 or CVAR_1118 or CVAR_1223 or MetaCyc_GHOU_1148_MONOMER or MetaCyc_GHOU_1171_MONOMER | -
L-Glutamine amidohydrolase | H2O + L-glutamine zwitterion <=> NH4(+) + L-glutamate | intracellular | 1.4.1.13, 1.4.7.1, 3.5.1.2, 3.5.1.38, 4.3.3.6, 6.3.5.4, 6.3.5.5 | CVAR_1223 or CVAR_1097 or CVAR_1118 or MetaCyc_GHOU_1181_MONOMER or MetaCyc_GHOU_1276_MONOMER or MetaCyc_GHOU_1563_MONOMER or MetaCyc_GHOU_1564_MONOMER | -
(S)-1-pyrroline-5-carboxylate:NADP+ oxidoreductase | 2 H2O + (S)-1-pyrroline-5-carboxylate + NADP(+) <=> H(+) + NADPH + L-glutamate | intracellular | 1.5.1.12 | CVAR_0183 | -
L-glutamine:D-fructose-6-phosphate isomerase (deaminating) | L-glutamine zwitterion + beta-D-fructofuranose 6-phosphate(2-) <=> 2-ammonio-2-deoxy-D-glucopyranose 6-phosphate(1-) + L-glutamate | intracellular | 2.6.1.16 | CVAR_2295 or CVAR_2587 or MetaCyc_GHOU_2367_MONOMER | -
L-Alanine:NAD+ oxidoreductase (deaminating) | H2O + L-alanine zwitterion + NAD(+) <=> H(+) + NADH(2-) + NH4(+) + pyruvate | intracellular | 1.4.1.1 | CVAR_0328 or MetaCyc_GHOU_1862_MONOMER | -
D-Aspartate:oxygen oxidoreductase (deaminating) | H2O + dioxygen + D-aspartate(1-) <=> NH4(+) + hydrogen peroxide + oxaloacetate | intracellular | 1.4.3.1, 1.4.3.15 | MetaCyc_GHOU_2738_MONOMER | -
L-Alanine:glyoxylate aminotransferase | pyruvate + glycine <=> L-alanine zwitterion + glyoxylate | intracellular | 2.6.1.44 | CVAR_0328 | -
Succinate-semialdehyde:NADP+ oxidoreductase | 2 H(+) + succinate(2-) + NADPH <=> 4-oxobutanoate + H2O + NADP(+) | intracellular | 1.2.1.16, 1.2.1.79 | CVAR_0908 or CVAR_0952 or CVAR_0958 or CVAR_0989 or CVAR_1945 or CVAR_2682 or CVAR_2958 or MetaCyc_GHOU_949_MONOMER or MetaCyc_GHOU_994_MONOMER or MetaCyc_GHOU_1000_MONOMER or MetaCyc_GHOU_1031_MONOMER or MetaCyc_GHOU_2764_MONOMER or MetaCyc_GHOU_3046_MONOMER | -
2-(Nomega-L-arginino)succinate arginine-lyase (fumarate-forming) | L-argininium(1+) + fumarate(2-) <=> (N(omega)-L-arginino)succinate(1-) | intracellular | 4.3.2.1 | CVAR_1256 or MetaCyc_GHOU_1310_MONOMER | -

Subsystem: Alanine, aspartate and glutamate metabolism